One subsystem of AGORA2 Oscillibacter sp KLE 1728, a genome-scale metabolic model of Oscillibacter sp KLE 1728, version 2.01: 9 reactions and 6 genes.
Reactions are grouped by the subsystem they have in other AGORA2 strains.

1. 1-deoxy-D-xylulose 5-phosphate synthase, EC 4.1.3.37
   Glyceraldehyde 3-phosphate + proton + Pyruvate => Carbon dioxide + 1-deoxy-D-xylulose 5-phosphate  (cytoplasm)
   Genes: HMPREF1545_RS06885

2. 1-deoxy-D-xylulose reductoisomerase, reversible, EC 1.1.1.267
   1-deoxy-D-xylulose 5-phosphate + proton + Nicotinamide adenine dinucleotide phosphate - reduced <=> 2-C-methyl-D-erythritol 4-phosphate + Nicotinamide adenine dinucleotide phosphate  (cytoplasm)
   Genes: HMPREF1545_RS16535

3. 2-C-methyl-D-erythritol 4-phosphate cytidylyltransferase, EC 2.7.7.60
   2-C-methyl-D-erythritol 4-phosphate + CTP + proton => 4-(cytidine 5-diphospho)-2-C-methyl-D-erythritol + Diphosphate  (cytoplasm)
   Genes: HMPREF1545_RS10895

4. 4-(cytidine 5-diphospho)-2-C-methyl-D-erythritol kinase, EC 2.7.1.148
   4-(cytidine 5-diphospho)-2-C-methyl-D-erythritol + ATP => 2-phospho-4-(cytidine 5-diphospho)-2-C-methyl-D-erythritol + ADP + proton  (cytoplasm)
   Genes: HMPREF1545_RS09135

5. 2-C-methyl-D-erythritol 2,4-cyclodiphosphate synthase, EC 4.6.1.12
   2-phospho-4-(cytidine 5-diphospho)-2-C-methyl-D-erythritol => 2-C-methyl-D-erythritol 2,4-cyclodiphosphate + CMP  (cytoplasm)
   Genes: HMPREF1545_RS10900

6. 2C-methyl-D-erythritol 2,4 cyclodiphosphate dehydratase, EC 1.17.7.1
   2-C-methyl-D-erythritol 2,4-cyclodiphosphate + Nicotinamide adenine dinucleotide - reduced => 1-hydroxy-2-methyl-2-(E)-butenyl 4-diphosphate + Water + Nicotinamide adenine dinucleotide  (cytoplasm)
   Genes: HMPREF1545_RS16520

7. 1-hydroxy-2-methyl-2-(E)-butenyl 4-diphosphate reductase (ipdp), EC 1.17.1.2
   1-hydroxy-2-methyl-2-(E)-butenyl 4-diphosphate + proton + Nicotinamide adenine dinucleotide - reduced => Water + Isopentenyl diphosphate + Nicotinamide adenine dinucleotide  (cytoplasm)

8. all-trans-Heptaprenyltransferase, EC 2.5.1.90
   all-trans-Heptaprenyl diphosphate + Isopentenyl diphosphate => all-trans-Octaprenyl diphosphate + Diphosphate  (cytoplasm)

9. prenyl transferase, EC 2.5.1.30
   Farnesyl diphosphate + 4 Isopentenyl diphosphate => all-trans-Heptaprenyl diphosphate + 4 Diphosphate  (cytoplasm)

Subsystem: Terpenoid backbone biosynthesis